AGORA2 Helicobacter pylori GAM244Ai: Tryptophan metabolism
Organism: Helicobacter pylori GAM244Ai
12 reactions and 18 genes.
Reactions are grouped by the subsystem they have in other AGORA2 strains.

1. Acetyl Coenzyme A C-Acetyltransferase, EC 2.3.1.9
   2 Acetyl-CoA <-> Acetoacetyl-CoA + CoA  (cytoplasm)
   Genes: HMPREF1407_RS02650 or HMPREF1407_RS02650 or WP_025454395.1

2. anthranilate synthase, EC 4.1.3.27
   chorismate + L-glutamine -> anthranilate + L-glutamate + H+ + Pyruvate  (cytoplasm)
   Genes: 1159035.3.1261_1.peg or 1159035.3.1262_2.peg

3. anthranilate phosphoribosyltransferase, EC 2.4.2.18
   anthranilate + 5-Phospho-alpha-D-ribose 1-diphosphate -> Diphosphate + N-(5-Phospho-D-ribosyl)anthranilate  (cytoplasm)
   Genes: 1159035.3.1263_5.peg

4. phosphoribosylanthranilate isomerase, EC 5.3.1.24
   N-(5-Phospho-D-ribosyl)anthranilate <-> 1-(2-Carboxyphenylamino)-1-deoxy-D-ribulose 5-phosphate  (cytoplasm)
   Genes: 1159035.3.1264_9_6.peg

5. indole-3-glycerol-phosphate synthase, EC 4.1.1.48
   1-(2-Carboxyphenylamino)-1-deoxy-D-ribulose 5-phosphate + H+ -> C-(3-Indolyl)-glycerol 3-phosphate + CO2 + H2O  (cytoplasm)
   Genes: 1159035.3.1264_9_6.peg

6. tryptophan synthase (indoleglycerol phosphate), EC 4.2.1.20
   C-(3-Indolyl)-glycerol 3-phosphate + L-serine -> Glyceraldehyde 3-phosphate + H2O + L-tryptophan  (cytoplasm)
   Genes: 1159035.3.1265_11.peg or 1159035.3.1266_10.peg

7. (1S,2R)-1-C-(indol-3-yl)glycerol 3-phosphate, EC 4.2.1.20
   C-(3-Indolyl)-glycerol 3-phosphate <-> Glyceraldehyde 3-phosphate + Indole  (cytoplasm)
   Genes: (HMPREF1407_RS04935 and HMPREF1407_RS04930) or HMPREF1407_RS04405

8. tryptophan synthase (indole), EC 4.2.1.122, 4.2.1.20
   Indole + L-serine -> H2O + L-tryptophan  (cytoplasm)
   Genes: (HMPREF1407_RS04930 and HMPREF1407_RS04935) or HMPREF1407_RS04405

9. anthranilate synthase 2, EC 4.1.3.27
   chorismate + Ammonium -> anthranilate + H2O + H+ + Pyruvate  (cytoplasm)
   Genes: HMPREF1407_RS04910 and HMPREF1407_RS04915

10. 5-(2-Formylethyl)-4,6-dihydroxypicolinate: NADP+ Oxidoreductase
   5-(beta-Formylethyl)-4,6-dihydroxypicolinate + H2O + NADP+ <-> 5-(beta-Carboxyethyl)-4,6-dihydroxypicolinate + 2 H+ + NADPH  (cytoplasm)
   Genes: WP_001930110.1 or HMPREF1407_RS05860

11. 5-(2-Formylethyl)-4,6-dihydroxypicolinate: NAD+ Oxidoreductase
   5-(beta-Formylethyl)-4,6-dihydroxypicolinate + H2O + NAD+ <-> 5-(beta-Carboxyethyl)-4,6-dihydroxypicolinate + 2 H+ + NADH  (cytoplasm)
   Genes: WP_001930110.1 or HMPREF1407_RS05860

12. Catalase, EC 1.11.1.6
   2 3-hydroxyanthranilate + 4 O2 -> Cinnavalininate + 2 Hydrogen peroxide + 4 H+ + 2 superoxide  (cytoplasm)
   Genes: HMPREF1407_RS05815 or HMPREF1407_RS01025 or WP_001934408.1

Genes: HMPREF1407_RS02650, WP_025454395.1, 1159035.3.1263_5.peg, 1159035.3.1261_1.peg, 1159035.3.1262_2.peg, HMPREF1407_RS04910, HMPREF1407_RS04915, WP_001930110.1, HMPREF1407_RS05860, HMPREF1407_RS05815, HMPREF1407_RS01025, WP_001934408.1, 1159035.3.1264_9_6.peg, 1159035.3.1265_11.peg, 1159035.3.1266_10.peg, HMPREF1407_RS04930, HMPREF1407_RS04935, HMPREF1407_RS04405